Glycerophospholipid metabolism in Rickettsia prowazekii str. Breinl
Subsystem of Path2Models BMID000000142830, a genome-scale metabolic model of Rickettsia prowazekii str. Breinl. It holds 10 reactions and 8 genes.
The model assigns no subsystems; reactions are grouped by the KEGG pathway of their KEGG reaction, so a group may be only a fragment of its pathway. Arrows are two-way because the pipeline did not curate directions.

- H(+) + CMP + 3-sn-phosphatidyl-L-serine ⇌ a CDP-diacylglycerol + L-serine in the intracellular. CDP-diacylglycerol:L-serine 3-phosphatidyltransferase (EC 2.7.8.8), encoded by H375_3750.
- H(+) + diphosphate(3-) + a CDP-diacylglycerol ⇌ H(+) + a 1,2-diacylglycerol-3-phosphate + CTP(3-) in the intracellular. CTP:phosphatidate cytidyltransferase (EC 2.7.7.41), encoded by H375_1850.
- a 1,2-diacylglycerol-3-phosphate + CoA ⇌ 1-acyl-sn-glycerol 3-phosphate + acyl-CoA in the intracellular. acyl-CoA:1-acyl-sn-glycerol-3-phosphate 2-O-acyltransferase (EC 2.3.1.51), encoded by H375_1410.
- H(+) + CMP + 3-(3-sn-phosphatidyl)-sn-glycerol 1-phosphate ⇌ a CDP-diacylglycerol + sn-glycerol 3-phosphate(2-) in the intracellular. CDP-diacylglycerol:sn-glycerol-3-phosphate 3-phosphatidyltransferase (EC 2.7.8.5), encoded by H375_5820.
- H(+) + NADH(2-) + glycerone phosphate ⇌ sn-glycerol 3-phosphate(2-) + NAD(+) in the intracellular. sn-Glycerol-3-phosphate:NAD+ 2-oxidoreductase (EC 1.1.1.261, 1.1.1.8, 1.1.1.94), encoded by H375_1670.
- H(+) + NADPH + glycerone phosphate ⇌ NADP(+) + sn-glycerol 3-phosphate(2-) in the intracellular. sn-Glycerol-3-phosphate:NADP+ 2-oxidoreductase (EC 1.1.1.261, 1.1.1.94), encoded by H375_1670.
- H2O + 3-(3-sn-phosphatidyl)-sn-glycerol 1-phosphate ⇌ sn-glycerol 3-phosphate(2-) + phosphate in the intracellular. Phosphatidylglycerophosphate phosphohydrolase (EC 3.1.3.27), encoded by H375_7740.
- ethanolamine + 3-sn-phosphatidyl-L-serine ⇌ sn-glycero-3-phosphoethanolamine zwitterion + L-serine in the intracellular. L-1-phosphatidylethanolamine:L-serine phosphatidyltransferase (EC 2.7.8.29), encoded by H375_3760.
- H(+) + 3-sn-phosphatidyl-L-serine ⇌ CO(2) + sn-glycero-3-phosphoethanolamine zwitterion in the intracellular. Phsophatidyl-L-serine carboxy-lyase (EC 4.1.1.65), encoded by H375_3760.
- 2-acyl-sn-glycero-3-phosphoethanolamine + acyl-[acyl-carrier protein] ⇌ sn-glycero-3-phosphoethanolamine zwitterion + holo-[acyl-carrier protein] in the intracellular. 2-Acyl-sn-glycero-3-phosphoethanolamine O-acyltransferase (EC 2.3.1.40), encoded by H375_9130.